gondoate biosynthesis (anaerobic) in an organism or community that the file does not name
Subsystem of GCA_001077535.2 (dienerlab/2026_strain_course), a genome-scale metabolic model of an organism or community that the file does not name. It holds 75 reactions and 7 genes.

1. Dodecanoyl-[acyl-carrier protein]:malonyl-CoA C-acyltransferase(decarboxylating, oxoacyl- and enoyl-reducing), EC 1.3.1.9
   H+ + NADH + (2E)-Dodecenoyl-[acp] → NAD + Dodecanoyl-ACP  (cytosol)
   Genes: CP011968_1_1127 or CP011968_1_2815 or CP011968_1_847

2. dodecanoyl-[acyl-carrier-protein]:malonyl-[acyl-carrier-protein] C-acyltransferase (decarboxylating), EC 2.3.1.180
   H+ + Dodecanoyl-ACP + Malonyl-acyl-carrierprotein- → CO2 + 3-oxotetradecanoyl-acp + ACP  (cytosol)
   Genes: CP011968_1_1126 or CP011968_1_1129 or CP011968_1_1131 or CP011968_1_2815 or CP011968_1_847

3. (3R)-3-Hydroxytetradecanoyl-[acyl-carrier-protein]:NADP+ oxidoreductase, EC 1.1.1.100
   NADP + HMA ⇌ H+ + NADPH + 3-oxotetradecanoyl-acp  (cytosol)
   Genes: CP011968_1_1129 or CP011968_1_2815 or CP011968_1_847

4. (3R)-3-Hydroxybutanoyl-[acyl-carrier-protein] hydro-lyase, EC 4.2.1.59
   (R)-3-Hydroxybutanoyl-[acyl-carrier protein] → H2O + But-2-enoyl-[acyl-carrier protein]  (cytosol)
   Genes: CP011968_1_137

5. Butyryl-[acyl-carrier protein]:malonyl-CoA C-acyltransferase(decarboxylating, oxoacyl- and enoyl-reducing), EC 1.3.1.9
   H+ + NADH + But-2-enoyl-[acyl-carrier protein] → NAD + Butyryl-ACP  (cytosol)
   Genes: CP011968_1_1127 or CP011968_1_2815 or CP011968_1_847

6. butyryl-[acyl-carrier protein]:malonyl-[acyl-carrier-protein] C-acyltransferase (decarboxylating), EC 2.3.1.180
   H+ + Butyryl-ACP + Malonyl-acyl-carrierprotein- → CO2 + 3-Oxohexanoyl-[acp] + ACP  (cytosol)
   Genes: CP011968_1_1126 or CP011968_1_1129 or CP011968_1_1131 or CP011968_1_2815 or CP011968_1_847

7. (3R)-3-Hydroxyhexanoyl-[acyl-carrier-protein]:NADP+ oxidoreductase, EC 1.1.1.100
   NADP + D-3-Hydroxyhexanoyl-[acp] ⇌ H+ + NADPH + 3-Oxohexanoyl-[acp]  (cytosol)
   Genes: CP011968_1_1129 or CP011968_1_2815 or CP011968_1_847

8. 3-hydroxyacyl-[acyl-carrier-protein] dehydratase (n-C4:0), EC 4.2.1.59
   (R)-3-Hydroxyacyl-[acyl-carrier protein] ⇌ H2O + But-2-enoyl-[acyl-carrier protein]  (cytosol)
   Genes: CP011968_1_137

9. (3R)-3-Hydroxybutanoyl-[acyl-carrier-protein] hydro-lyase, EC 4.2.1.59
   D-3-Hydroxyhexanoyl-[acp] ⇌ H2O + (2E)-Hexenoyl-[acp]  (cytosol)
   Genes: CP011968_1_1129 or CP011968_1_137 or CP011968_1_2815 or CP011968_1_847

10. Hexanoyl-[acyl-carrier protein]:malonyl-CoA C-acyltransferase(decarboxylating, oxoacyl- and enoyl-reducing), EC 1.3.1.9
   H+ + NADH + (2E)-Hexenoyl-[acp] → NAD + Hexanoyl-ACP  (cytosol)
   Genes: CP011968_1_1127 or CP011968_1_2815 or CP011968_1_847

11. hexanoyl-[acyl-carrier protein]:malonyl-[acyl-carrier-protein] C-acyltransferase (decarboxylating), EC 2.3.1.180
   H+ + Hexanoyl-ACP + Malonyl-acyl-carrierprotein- → CO2 + 3-oxooctanoyl-acp + ACP  (cytosol)
   Genes: CP011968_1_1126 or CP011968_1_1129 or CP011968_1_1131 or CP011968_1_2815 or CP011968_1_847

12. (3R)-3-Hydroxyoctanoyl-[acyl-carrier-protein]:NADP+ oxidoreductase, EC 1.1.1.100
   NADP + (R)-3-Hydroxyoctanoyl-[acyl-carrier protein] ⇌ H+ + NADPH + 3-oxooctanoyl-acp  (cytosol)
   Genes: CP011968_1_1129 or CP011968_1_2815 or CP011968_1_847

13. (3R)-3-Hydroxypalmitoyl-[acyl-carrier-protein] hydro-lyase, EC 4.2.1.59
   R-3-hydroxypalmitoyl-acyl-carrierprotein- ⇌ H2O + (2E)-Hexadecenoyl-[acp]  (cytosol)
   Genes: CP011968_1_1129 or CP011968_1_137 or CP011968_1_2815 or CP011968_1_847

14. Hexadecanoyl-[acyl-carrier protein]:malonyl-CoA C-acyltransferase(decarboxylating, oxoacyl- and enoyl-reducing), EC 1.3.1.9
   H+ + NADH + (2E)-Hexadecenoyl-[acp] → NAD + hexadecanoyl-acp  (cytosol)
   Genes: CP011968_1_1127 or CP011968_1_2815 or CP011968_1_847

15. trans hexadecenoyl-[acp] reductase, EC 1.3.1.9
   H+ + NADH + (2E)-Hexadecenoyl-[acp] → NAD + Palmitoyl-ACP  (cytosol)
   Genes: CP011968_1_1127

16. 3-oxoacyl-[acyl-carrier-protein] synthase (n-C18:0), EC 2.3.1.179, 2.3.1.41
   H+ + Malonyl-acyl-carrierprotein- + Palmitoyl-ACP → CO2 + ACP + 3-Oxooctadecanoyl-[acyl-carrier protein]  (cytosol)
   Genes: CP011968_1_1131

17. 3-oxoacyl-[acyl-carrier-protein] reductase (n-C18:0), EC 1.1.1.100
   H+ + NADPH + 3-Oxooctadecanoyl-[acyl-carrier protein] ⇌ NADP + R-3-Hydroxyoctadecanoyl-acyl-carrierprotein-  (cytosol)
   Genes: CP011968_1_1129

18. 3-hydroxyacyl-[acyl-carrier-protein] dehydratase (n-C18:0), EC 4.2.1.59
   R-3-Hydroxyoctadecanoyl-acyl-carrierprotein- → H2O + trans-octadec-2-enoyl-[acyl-carrier protein]  (cytosol)
   Genes: CP011968_1_137

19. (3R)-3-Hydroxybutanoyl-[acyl-carrier-protein] hydro-lyase, EC 4.2.1.59
   (R)-3-Hydroxyoctanoyl-[acyl-carrier protein] → H2O + (2E)-Octenoyl-[acp]  (cytosol)
   Genes: CP011968_1_1129 or CP011968_1_137 or CP011968_1_2815 or CP011968_1_847

20. Octanoyl-[acyl-carrier protein]:malonyl-CoA C-acyltransferase(decarboxylating, oxoacyl- and enoyl-reducing), EC 1.3.1.9
   H+ + NADH + (2E)-Octenoyl-[acp] → NAD + Octanoyl-ACP  (cytosol)
   Genes: CP011968_1_1127 or CP011968_1_2815 or CP011968_1_847

21. Octanoyl-[acyl-carrier protein]:malonyl-[acyl-carrier-protein] C-acyltransferase (decarboxylating), EC 2.3.1.180
   H+ + Octanoyl-ACP + Malonyl-acyl-carrierprotein- → CO2 + 3-oxodecanoyl-acp + ACP  (cytosol)
   Genes: CP011968_1_1126 or CP011968_1_1129 or CP011968_1_1131 or CP011968_1_2815 or CP011968_1_847

22. (3R)-3-Hydroxydecanoyl-[acyl-carrier-protein]:NADP+ oxidoreductase, EC 1.1.1.100
   H+ + NADPH + 3-oxodecanoyl-acp → NADP + (R)-3-Hydroxydecanoyl-[acyl-carrier protein]  (cytosol)
   Genes: CP011968_1_1129 or CP011968_1_2815 or CP011968_1_847

23. (3R)-3-Hydroxybutanoyl-[acyl-carrier-protein] hydro-lyase, EC 4.2.1.59
   (R)-3-Hydroxydecanoyl-[acyl-carrier protein] ⇌ H2O + (2E)-Decenoyl-[acp]  (cytosol)
   Genes: CP011968_1_1129 or CP011968_1_137 or CP011968_1_2815 or CP011968_1_847

24. Decanoyl-[acyl-carrier protein]:malonyl-CoA C-acyltransferase(decarboxylating, oxoacyl- and enoyl-reducing), EC 1.3.1.9
   H+ + NADH + (2E)-Decenoyl-[acp] → NAD + Decanoyl-ACP  (cytosol)
   Genes: CP011968_1_1127 or CP011968_1_2815 or CP011968_1_847

25. Decanoyl-[acyl-carrier protein]:malonyl-[acyl-carrier-protein] C-acyltransferase (decarboxylating), EC 2.3.1.180
   H+ + Decanoyl-ACP + Malonyl-acyl-carrierprotein- → CO2 + 3-oxododecanoyl-acp + ACP  (cytosol)
   Genes: CP011968_1_1126 or CP011968_1_1129 or CP011968_1_1131 or CP011968_1_2815 or CP011968_1_847

26. (3R)-3-Hydroxydodecanoyl-[acyl-carrier-protein]:NADP+ oxidoreductase, EC 1.1.1.100
   NADP + D-3-Hydroxydodecanoyl-[acp] ⇌ H+ + NADPH + 3-oxododecanoyl-acp  (cytosol)
   Genes: CP011968_1_1129 or CP011968_1_2815 or CP011968_1_847

27. (3R)-3-Hydroxypalmitoyl-[acyl-carrier-protein] hydro-lyase, EC 4.2.1.59
   HMA ⇌ H2O + (2E)-Tetradecenoyl-[acp]  (cytosol)
   Genes: CP011968_1_1129 or CP011968_1_137 or CP011968_1_2815 or CP011968_1_847

28. Tetradecanoyl-[acyl-carrier protein]:malonyl-CoA C-acyltransferase(decarboxylating, oxoacyl- and enoyl-reducing), EC 1.3.1.9
   H+ + NADH + (2E)-Tetradecenoyl-[acp] → NAD + Myristoyl-ACP  (cytosol)
   Genes: CP011968_1_1127 or CP011968_1_2815 or CP011968_1_847

29. Tetradecanoyl-[acyl-carrier protein]:malonyl-[acyl-carrier-protein] C-acyltransferase (decarboxylating), EC 2.3.1.180
   H+ + Myristoyl-ACP + Malonyl-acyl-carrierprotein- → CO2 + 3-oxohexadecanoyl-acp + ACP  (cytosol)
   Genes: CP011968_1_1126 or CP011968_1_1129 or CP011968_1_1131 or CP011968_1_2815 or CP011968_1_847

30. (3R)-3-Hydroxypalmitoyl-[acyl-carrier-protein]:NADP+ oxidoreductase, EC 1.1.1.100
   NADP + R-3-hydroxypalmitoyl-acyl-carrierprotein- ⇌ H+ + NADPH + 3-oxohexadecanoyl-acp  (cytosol)
   Genes: CP011968_1_1129 or CP011968_1_2815 or CP011968_1_847

31. (3R)-3-Hydroxybutanoyl-[acyl-carrier protein]:NADP+ oxidoreductase, EC 1.1.1.100
   NADP + (R)-3-Hydroxybutanoyl-[acyl-carrier protein] ⇌ H+ + NADPH + Acetoacetyl-ACP  (cytosol)
   Genes: CP011968_1_1129 or CP011968_1_2815 or CP011968_1_847

32. Acyl-[acyl-carrier-protein]:malonyl-[acyl-carrier-protein] C-acyltransferase (decarboxylating), EC 2.3.1.180
   H+ + Malonyl-acyl-carrierprotein- + Acetyl-ACP → CO2 + Acetoacetyl-ACP + ACP  (cytosol)
   Genes: CP011968_1_1126 or CP011968_1_1129 or CP011968_1_1131 or CP011968_1_2815 or CP011968_1_847

33. 4-methyl-3-oxo-hexanoyl-ACP:NADP+ oxidoreductase, EC 1.1.1.100
   H+ + NADPH + 4-methyl-3-oxo-hexanoyl-ACP ⇌ NADP + 4-methyl-3-hydroxy-hexanoyl-ACP  (cytosol)
   Genes: CP011968_1_1129

34. 6-methyl-3-oxo-octanoyl-ACP:NADP+ oxidoreductase, EC 1.1.1.100
   H+ + NADPH + 6-methyl-3-oxo-octanoyl-ACP ⇌ NADP + 6-methyl-3-hydroxy-octanoyl-ACP  (cytosol)
   Genes: CP011968_1_1129

35. 8-methyl-3-oxo-decanoyl-ACP:NADP+ oxidoreductase, EC 1.1.1.100
   H+ + NADPH + 8-methyl-3-oxo-decanoyl-ACP ⇌ NADP + 8-methyl-3-hydroxy-decanoyl-ACP  (cytosol)
   Genes: CP011968_1_1129

36. 10-methyl-3-oxo-dodecanoyl-ACP:NADP+ oxidoreductase, EC 1.1.1.100
   H+ + NADPH + 10-methyl-3-oxo-dodecanoyl-ACP ⇌ NADP + 10-methyl-3-hydroxy-dodecanoyl-ACP  (cytosol)
   Genes: CP011968_1_1129

37. 12-methyl-3-oxo-tetra-decanoyl-ACP:NADP+ oxidoreductase, EC 1.1.1.100
   H+ + NADPH + 12-methyl-3-oxo-tetra-decanoyl-ACP ⇌ NADP + 12-methyl-3-hydroxy-tetra-decanoyl-ACP  (cytosol)
   Genes: CP011968_1_1129

38. 14-methyl-3-oxo-hexa-decanoyl-ACP:NADP+ oxidoreductase, EC 1.1.1.100
   H+ + NADPH + 14-methyl-3-oxo-hexa-decanoyl-ACP ⇌ NADP + 14-methyl-3-hydroxy-hexa-decanoyl-ACP  (cytosol)
   Genes: CP011968_1_1129

39. 5-methyl-3-oxo-hexanoyl-ACP:NADP+ oxidoreductase, EC 1.1.1.100
   H+ + NADPH + 5-methyl-3-oxo-hexanoyl-ACP ⇌ NADP + 5-methyl-3-hydroxy-hexanoyl-ACP  (cytosol)
   Genes: CP011968_1_1129

40. 7-methyl-3-oxo-octanoyl-ACP:NADP+ oxidoreductase, EC 1.1.1.100
   H+ + NADPH + 7-methyl-3-oxo-octanoyl-ACP ⇌ NADP + 7-methyl-3-hydroxy-octanoyl-ACP  (cytosol)
   Genes: CP011968_1_1129

41. 9-methyl-3-oxo-decanoyl-ACP:NADP+ oxidoreductase, EC 1.1.1.100
   H+ + NADPH + 9-methyl-3-oxo-decanoyl-ACP ⇌ NADP + 9-methyl-3-hydroxy-decanoyl-ACP  (cytosol)
   Genes: CP011968_1_1129

42. 11-methyl-3-oxo-dodecanoyl-ACP:NADP+ oxidoreductase, EC 1.1.1.100
   H+ + NADPH + 11-methyl-3-oxo-dodecanoyl-ACP ⇌ NADP + 11-methyl-3-hydroxy-dodecanoyl-ACP  (cytosol)
   Genes: CP011968_1_1129

43. 13-methyl-3-oxo-tetra-decanoyl-ACP:NADP+ oxidoreductase, EC 1.1.1.100
   H+ + NADPH + 13-methyl-3-oxo-tetra-decanoyl-ACP ⇌ NADP + 13-methyl-3-hydroxy-tetra-decanoyl-ACP  (cytosol)
   Genes: CP011968_1_1129

44. 15-methyl-3-oxo-hexa-decanoyl-ACP:NADP+ oxidoreductase, EC 1.1.1.100
   H+ + NADPH + 15-methyl-3-oxo-hexa-decanoyl-ACP ⇌ NADP + 15-methyl-3-hydroxy-hexa-decanoyl-ACP  (cytosol)
   Genes: CP011968_1_1129

45. 4-methyl-3-oxo-pentanoyl-ACP:NADP+ oxidoreductase, EC 1.1.1.100
   H+ + NADPH + 4-methyl-3-oxo-pentanoyl-ACP ⇌ NADP + 4-methyl-3-hydroxy-pentanoyl-ACP  (cytosol)
   Genes: CP011968_1_1129

46. 6-methyl-3-oxo-heptanoyl-ACP:NADP+ oxidoreductase, EC 1.1.1.100
   H+ + NADPH + 6-methyl-3-oxo-heptanoyl-ACP ⇌ NADP + 6-methyl-3-hydroxy-heptanoyl-ACP  (cytosol)
   Genes: CP011968_1_1129

47. 8-methyl-3-oxo-nonanoyl-ACP:NADP+ oxidoreductase, EC 1.1.1.100
   H+ + NADPH + 8-methyl-3-oxo-nonanoyl-ACP ⇌ NADP + 8-methyl-3-hydroxy-nonanoyl-ACP  (cytosol)
   Genes: CP011968_1_1129

48. 10-methyl-3-oxo-undecanoyl-ACP:NADP+ oxidoreductase, EC 1.1.1.100
   H+ + NADPH + 10-methyl-3-oxo-undecanoyl-ACP ⇌ NADP + 10-methyl-3-hydroxy-undecanoyl-ACP  (cytosol)
   Genes: CP011968_1_1129

49. 12-methyl-3-oxo-tridecanoyl-ACP:NADP+ oxidoreductase, EC 1.1.1.100
   H+ + NADPH + 12-methyl-3-oxo-tridecanoyl-ACP ⇌ NADP + 12-methyl-3-hydroxy-tridecanoyl-ACP  (cytosol)
   Genes: CP011968_1_1129

50. 14-methyl-3-oxo-pentadecanoyl-ACP:NADP+ oxidoreductase, EC 1.1.1.100
   H+ + NADPH + 14-methyl-3-oxo-pentadecanoyl-ACP ⇌ NADP + 14-methyl-3-hydroxy-pentadecanoyl-ACP  (cytosol)
   Genes: CP011968_1_1129

51. 3-Hydroxyoctodecanoyl-ACP:NADP+ oxidoreductase, EC 1.1.1.100
   H+ + NADPH + 3-Oxooctodecanoyl-ACP ⇌ NADP + 3-Hydroxyoctodecanoyl-ACP  (cytosol)
   Genes: CP011968_1_1129

52. acyl-[acyl-carrier-protein]:NAD+ oxidoreductase, EC 1.3.1.9
   H+ + NADH + trans-2,3-Dehydroacyl-[acyl-carrier protein] → NAD + Acyl-[acyl-carrier protein]  (cytosol)
   Genes: CP011968_1_1127

53. (3R)-3-Hydroxypalmitoyl-[acyl-carrier protein] hydro-lyase, EC 4.2.1.59
   R-3-hydroxypalmitoyl-acyl-carrierprotein- ⇌ H2O + 2-Hexadecenoyl-[acyl-carrier protein]  (cytosol)
   Genes: CP011968_1_137

54. rxn07579, EC 1.3.1.9
   H+ + NADH + (2E)-Octadecenoyl-[acp] → NAD + Stearoyl-[acyl-carrier protein]  (cytosol)
   Genes: CP011968_1_1127

55. 3-oxoacyl-[acyl-carrier-protein] synthase (n-C12:1), EC 2.3.1.179, 2.3.1.41
   H+ + Malonyl-acyl-carrierprotein- + cis-dec-3-enoyl-[acyl-carrier protein] → CO2 + ACP + 3-oxo-cis-dodec-5-enoyl-[acyl-carrier protein]  (cytosol)
   Genes: CP011968_1_1131

56. 3-oxoacyl-[acyl-carrier-protein] reductase (n-C12:1), EC 1.1.1.100
   H+ + NADPH + 3-oxo-cis-dodec-5-enoyl-[acyl-carrier protein] ⇌ NADP + (R)-3-hydroxy-cis-dodec-5-enoyl-[acyl-carrier protein]  (cytosol)
   Genes: CP011968_1_1129

57. 3-hydroxyacyl-[acyl-carrier-protein] dehydratase (n-C12:1), EC 4.2.1.59
   (R)-3-hydroxy-cis-dodec-5-enoyl-[acyl-carrier protein] → H2O + trans-3-cis-5-dodecenoyl-[acyl-carrier protein]  (cytosol)
   Genes: CP011968_1_137

58. enoyl-[acyl-carrier-protein] reductase (NADH) (n-C12:1), EC 1.3.1.9
   H+ + NADH + trans-3-cis-5-dodecenoyl-[acyl-carrier protein] ⇌ NAD + cis-dodec-5-enoyl-[acyl-carrier protein]  (cytosol)
   Genes: CP011968_1_1127

59. 3-oxoacyl-[acyl-carrier-protein] synthase (n-C14:1), EC 2.3.1.179, 2.3.1.41
   H+ + Malonyl-acyl-carrierprotein- + cis-dodec-5-enoyl-[acyl-carrier protein] → CO2 + ACP + 3-oxo-cis-myristol-7-eoyl-[acyl-carrier protein]  (cytosol)
   Genes: CP011968_1_1131

60. 3-oxoacyl-[acyl-carrier-protein] reductase (n-C14:1), EC 1.1.1.100
   H+ + NADPH + 3-oxo-cis-myristol-7-eoyl-[acyl-carrier protein] ⇌ NADP + (R)-3-hydroxy-cis-myristol-7-eoyl-[acyl-carrier protein]  (cytosol)
   Genes: CP011968_1_1129

61. 3-hydroxyacyl-[acyl-carrier-protein] dehydratase (n-C14:1), EC 4.2.1.59
   (R)-3-hydroxy-cis-myristol-7-eoyl-[acyl-carrier protein] → H2O + trans-3-cis-7-myristoleoyl-[acyl-carrier protein]  (cytosol)
   Genes: CP011968_1_137

62. enoyl-[acyl-carrier-protein] reductase (NADH) (n-C14:1), EC 1.3.1.9
   H+ + NADH + trans-3-cis-7-myristoleoyl-[acyl-carrier protein] ⇌ NAD + Tetradecenoyl-ACP  (cytosol)
   Genes: CP011968_1_1127

63. 3-oxoacyl-[acyl-carrier-protein] synthase (n-C16:1), EC 2.3.1.179, 2.3.1.41
   H+ + Malonyl-acyl-carrierprotein- + Tetradecenoyl-ACP → CO2 + ACP + 3-oxo-cis-palm-9-eoyl-[acyl-carrier protein]  (cytosol)
   Genes: CP011968_1_1131

64. 3-oxoacyl-[acyl-carrier-protein] reductase (n-C16:1), EC 1.1.1.100
   H+ + NADPH + 3-oxo-cis-palm-9-eoyl-[acyl-carrier protein] ⇌ NADP + (R)-3-hydroxy-cis-palm-9-eoyl-[acyl-carrier protein]  (cytosol)
   Genes: CP011968_1_1129

65. 3-hydroxyacyl-[acyl-carrier-protein] dehydratase (n-C16:1), EC 4.2.1.59
   (R)-3-hydroxy-cis-palm-9-eoyl-[acyl-carrier protein] → H2O + trans-3-cis-9-palmitoleoyl-[acyl-carrier protein]  (cytosol)
   Genes: CP011968_1_137

66. enoyl-[acyl-carrier-protein] reductase (NADH) (n-C16:1), EC 1.3.1.9
   H+ + NADH + trans-3-cis-9-palmitoleoyl-[acyl-carrier protein] ⇌ NAD + Hexadecenoyl-ACP  (cytosol)
   Genes: CP011968_1_1127

67. 3-oxoacyl-[acyl-carrier-protein] synthase (n-C18:1), EC 2.3.1.179, 2.3.1.41
   H+ + Malonyl-acyl-carrierprotein- + Hexadecenoyl-ACP → CO2 + ACP + 3-oxo-cis-vacc-11-enoyl-[acyl-carrier protein]  (cytosol)
   Genes: CP011968_1_1131

68. 3-oxoacyl-[acyl-carrier-protein] reductase (n-C18:1), EC 1.1.1.100
   H+ + NADPH + 3-oxo-cis-vacc-11-enoyl-[acyl-carrier protein] ⇌ NADP + (R)-3-hydroxy-cis-vacc-11-enoyl-[acyl-carrier protein]  (cytosol)
   Genes: CP011968_1_1129

69. 3-hydroxyacyl-[acyl-carrier-protein] dehydratase (n-C18:1), EC 4.2.1.59
   (R)-3-hydroxy-cis-vacc-11-enoyl-[acyl-carrier protein] → H2O + trans-3-cis-11-vacceoyl-[acyl-carrier protein]  (cytosol)
   Genes: CP011968_1_137

70. enoyl-[acyl-carrier-protein] reductase (NADH) (n-C18:1), EC 1.3.1.9
   H+ + NADH + trans-3-cis-11-vacceoyl-[acyl-carrier protein] ⇌ NAD + Octadecenoyl-ACP  (cytosol)
   Genes: CP011968_1_1127

71. b-ketoacyl synthetase (Iso-C14:0), EC 2.3.1.179, 2.3.1.41
   12 H+ + 8 NADPH + 4 Malonyl-acyl-carrierprotein- + Iso-C6:0 ACP → 4 H2O + 4 CO2 + 8 NADP + 4 ACP + Iso-C14:0 ACP  (cytosol)
   Genes: CP011968_1_1131

72. b-ketoacyl synthetase (Iso-C15:0), EC 2.3.1.179, 2.3.1.41
   12 H+ + 8 NADPH + 4 Malonyl-acyl-carrierprotein- + Iso-C7:0 ACP → 4 H2O + 4 CO2 + 8 NADP + 4 ACP + iso-C15:0 ACP  (cytosol)
   Genes: CP011968_1_1131

73. b-ketoacyl synthetase (C15:0), EC 2.3.1.179, 2.3.1.41
   15 H+ + 10 NADPH + 5 Malonyl-acyl-carrierprotein- + Fatty Acid (n-C5:0 ACP) → 5 H2O + 5 CO2 + 10 NADP + 5 ACP + pentadecanoyl-ACP (n-C15:0ACP)  (cytosol)
   Genes: CP011968_1_1131

74. b-ketoacyl synthetase (Iso-C16:0), EC 2.3.1.179, 2.3.1.41
   15 H+ + 10 NADPH + 5 Malonyl-acyl-carrierprotein- + Iso-C6:0 ACP → 5 H2O + 5 CO2 + 10 NADP + 5 ACP + Iso-C16:0 ACP  (cytosol)
   Genes: CP011968_1_1131

75. b-ketoacyl synthetase (C17:0), EC 2.3.1.179, 2.3.1.41
   18 H+ + 12 NADPH + 6 Malonyl-acyl-carrierprotein- + Fatty Acid (n-C5:0 ACP) → 6 H2O + 6 CO2 + 12 NADP + 6 ACP + heptadecanoyl-ACP (n-C17:0ACP)  (cytosol)
   Genes: CP011968_1_1131

Genes: CP011968_1_1127, CP011968_1_2815, CP011968_1_847, CP011968_1_137, CP011968_1_1129, CP011968_1_1126, CP011968_1_1131